Aminobenzoate degradation in Streptococcus sanguinis SK330
Subsystem of AGORA2 Streptococcus sanguinis SK330, a genome-scale metabolic model of Streptococcus sanguinis SK330, version 2.01. It holds 3 reactions and 4 genes.

1. 4 hydroxybenzoate carboxy lyase phenol forming (4HBZCL)
   4-hydroxybenzoate + H+ ⇌ CO2 + Phenol  (cytosol)
   Genes: WP_002915377.1 or HMPREF9386_RS07700
   MetaNetX MNXR7063

2. 4-Nitrophenyl phosphate phosphohydrolase (4NTPPH2), EC 3.1.3.1, 3.1.3.2, 3.1.3.41
   4-nitrophenyl phosphate(2-) + H2O → H+ + phosphate + 4-Hydroxynitrobenzene, p-Nitrophenol  (cytosol)
   Genes: WP_002914843.1
   MetaNetX MNXR6332

3. Dihydrophloroglucinol hydrolase (DHPGH)
   Dihydrophloroglucinol + H2O ⇌ 3-Hydroxy-5-oxohexanoate + H+  (cytosol)
   Genes: HMPREF9386_RS05175